Lysine biosynthesis - Ralstonia solanacearum CFBP2957
KEGG pathway rsc00300
Organism: Ralstonia solanacearum CFBP2957 (Prokaryotes > Bacteria > Betaproteobacteria > Ralstonia)
Projected from a reference pathway through KEGG orthologs, so not all of it need apply to this organism.
Class: Metabolism > Amino acid metabolism

## Lysine biosynthesis, succinyl-DAP pathway, aspartate => lysine (module M00016, complete in this genome)
(1) L-Aspartate => 4-Phospho-L-aspartate. ATP + L-Aspartate <=> ADP + 4-Phospho-L-aspartate (R00480, EC 2.7.2.4). Catalysed by aspartate kinase: lysC (RCFBP_20262).
(2) 4-Phospho-L-aspartate => L-Aspartate 4-semialdehyde. L-Aspartate 4-semialdehyde + Orthophosphate + NADP+ <=> 4-Phospho-L-aspartate + NADPH + H+ (R02291, EC 1.2.1.11). Catalysed by aspartate-semialdehyde dehydrogenase: asd (RCFBP_11399).
(3) L-Aspartate 4-semialdehyde => (2S,4S)-4-Hydroxy-2,3,4,5-tetrahydrodipicolinate. L-Aspartate 4-semialdehyde + Pyruvate <=> (2S,4S)-4-Hydroxy-2,3,4,5-tetrahydrodipicolinate + H2O (R10147, EC 4.3.3.7). Catalysed by 4-hydroxy-tetrahydrodipicolinate synthase: dapA (RCFBP_10753), dapA (RCFBP_10897), dapA (RCFBP_20751), dapA (RCFBP_20289).
(4) (2S,4S)-4-Hydroxy-2,3,4,5-tetrahydrodipicolinate => 2,3,4,5-Tetrahydrodipicolinate. 2,3,4,5-Tetrahydrodipicolinate + NAD+ + H2O <=> (2S,4S)-4-Hydroxy-2,3,4,5-tetrahydrodipicolinate + NADH + H+ (R04198, EC 1.17.1.8). Catalysed by 4-hydroxy-tetrahydrodipicolinate reductase: dapB (RCFBP_10705). Alternatively: 2,3,4,5-Tetrahydrodipicolinate + NADP+ + H2O <=> (2S,4S)-4-Hydroxy-2,3,4,5-tetrahydrodipicolinate + NADPH + H+ (R04199, EC 1.17.1.8). Catalysed by 4-hydroxy-tetrahydrodipicolinate reductase: dapB.
(5) 2,3,4,5-Tetrahydrodipicolinate => N-Succinyl-2-L-amino-6-oxoheptanedioate. Succinyl-CoA + 2,3,4,5-Tetrahydrodipicolinate + H2O <=> CoA + N-Succinyl-2-L-amino-6-oxoheptanedioate (R04365, EC 2.3.1.117). Catalysed by 2,3,4,5-tetrahydropyridine-2,6-dicarboxylate N-succinyltransferase: dapD (RCFBP_20041).
(6) N-Succinyl-2-L-amino-6-oxoheptanedioate <=> N-Succinyl-LL-2,6-diaminoheptanedioate. N-Succinyl-LL-2,6-diaminoheptanedioate + 2-Oxoglutarate <=> N-Succinyl-2-L-amino-6-oxoheptanedioate + L-Glutamate (R04475, EC 2.6.1.17). Catalysed by acetylornithine/N-succinyldiaminopimelate aminotransferase: argD (RCFBP_10991); N-succinyldiaminopimelate aminotransferase: RCFBP_20040.
(7) N-Succinyl-LL-2,6-diaminoheptanedioate => LL-2,6-Diaminoheptanedioate. N-Succinyl-LL-2,6-diaminoheptanedioate + H2O <=> Succinate + LL-2,6-Diaminoheptanedioate (R02734, EC 3.5.1.18). Catalysed by succinyl-diaminopimelate desuccinylase: dapE (RCFBP_20044).
(8) LL-2,6-Diaminoheptanedioate <=> meso-2,6-Diaminoheptanedioate (R02735, EC 5.1.1.7). Catalysed by diaminopimelate epimerase: dapF (RCFBP_21316).
(9) meso-2,6-Diaminoheptanedioate => L-Lysine. meso-2,6-Diaminoheptanedioate <=> L-Lysine + CO2 (R00451, EC 4.1.1.20). Catalysed by diaminopimelate decarboxylase: lysA (RCFBP_10471).

## Further reactions
* 2-Oxoadipate <=> L-2-Aminoadipate. L-2-Aminoadipate + 2-Oxoglutarate <=> 2-Oxoadipate + L-Glutamate (R01939, EC 2.6.1.39). Catalysed by 2-aminoadipate transaminase: RCFBP_20493, RCFBP_21259.
* meso-2,6-Diaminoheptanedioate => UDP-N-acetylmuramoyl-L-alanyl-gamma-D-glutamyl-meso-2,6-diaminopimelate. ATP + UDP-N-acetylmuramoyl-L-alanyl-D-glutamate + meso-2,6-Diaminoheptanedioate <=> ADP + Orthophosphate + UDP-N-acetylmuramoyl-L-alanyl-gamma-D-glutamyl-meso-2,6-diaminopimelate (R02788, EC 6.3.2.13). Catalysed by UDP-N-acetylmuramoyl-L-alanyl-D-glutamate--2,6-diaminopimelate ligase: murE (RCFBP_10611).
* UDP-N-acetylmuramoyl-L-alanyl-gamma-D-glutamyl-meso-2,6-diaminopimelate => UDP-N-acetylmuramoyl-L-alanyl-D-glutamyl-6-carboxy-L-lysyl-D-alanyl-D-alanine. ATP + UDP-N-acetylmuramoyl-L-alanyl-gamma-D-glutamyl-meso-2,6-diaminopimelate + D-Alanyl-D-alanine <=> ADP + Orthophosphate + UDP-N-acetylmuramoyl-L-alanyl-D-glutamyl-6-carboxy-L-lysyl-D-alanyl-D-alanine (R04617, EC 6.3.2.10). Catalysed by UDP-N-acetylmuramoyl-tripeptide--D-alanyl-D-alanine ligase: murF (RCFBP_10612).
* L-Homoserine <=> L-Aspartate 4-semialdehyde. L-Homoserine + NAD+ <=> L-Aspartate 4-semialdehyde + NADH + H+ (R01773, EC 1.1.1.3). Catalysed by homoserine dehydrogenase: hom (RCFBP_20099).
* L-Homoserine <=> L-Aspartate 4-semialdehyde. L-Homoserine + NADP+ <=> L-Aspartate 4-semialdehyde + NADPH + H+ (R01775, EC 1.1.1.3). Catalysed by homoserine dehydrogenase: hom.

## Compounds on the reference map, across all species
Acetyl-CoA; 2-Oxoglutarate; L-Lysine; L-Aspartate; L-Homoserine; 2-Oxoadipate; L-Aspartate 4-semialdehyde; N6-(L-1,3-Dicarboxypropyl)-L-lysine; LL-2,6-Diaminoheptanedioate; meso-2,6-Diaminoheptanedioate; L-2-Aminoadipate; (R)-2-Hydroxybutane-1,2,4-tricarboxylate; 4-Phospho-L-aspartate; L-2-Amino-6-oxoheptanedioate; 2,3,4,5-Tetrahydrodipicolinate; (Z)-But-1-ene-1,2,4-tricarboxylate; L-2-Aminoadipate 6-semialdehyde; N6-Acetyl-LL-2,6-diaminoheptanedioate; N-Succinyl-LL-2,6-diaminoheptanedioate; N-Succinyl-2-L-amino-6-oxoheptanedioate; UDP-N-acetylmuramoyl-L-alanyl-gamma-D-glutamyl-meso-2,6-diaminopimelate; UDP-N-acetylmuramoyl-L-alanyl-D-glutamyl-6-carboxy-L-lysyl-D-alanyl-D-alanine; alpha-Aminoadipoyl-S-acyl enzyme; N-Acetyl-L-2-amino-6-oxopimelate; L-2-Aminoadipate adenylate; Homoisocitrate; L-Pyrrolysine; LysW-gamma-L-alpha-aminoadipate; LysW-gamma-L-alpha-aminoadipyl 6-phosphate; LysW-gamma-L-alpha-aminoadipate 6-semialdehyde; LysW-gamma-L-lysine; (2S,4S)-4-Hydroxy-2,3,4,5-tetrahydrodipicolinate; (2R,3R)-3-Methylornithine; (2R,3R)-3-Methylornithinyl-N6-lysine; (2R,3R)-3-Methylglutamyl-5-semialdehyde-N6-lysine

## Modules complete in this genome
* Lysine biosynthesis, succinyl-DAP pathway, aspartate => lysine (M00016)

## Related pathways
* Glycolysis / Gluconeogenesis; Citrate cycle (TCA cycle); Alanine, aspartate and glutamate metabolism; Glycine, serine and threonine metabolism; Lysine degradation; Peptidoglycan biosynthesis; Pyruvate metabolism
